Starch and sucrose metabolism in Streptococcus sp. HSISB1
Subsystem of 1316409.3 (emmamglass/Bacterial_Pathogens_GENRE_Database), a genome-scale metabolic model of Streptococcus sp. HSISB1. It holds 19 reactions and 32 genes.
The model file names no subsystems; reactions are grouped by the subsystem or pathway that their identifiers have in BiGG, VMH, KEGG or MetaCyc, so a group may be only a fragment of its pathway.
Gene identifiers with a prefix, such as sga:GALLO_2175, appear to be sequence matches in KEGG and can belong to other species.

1. rxn11965 (rxn11965_c), EC 2.7.1.69
   TRHL + Protein N-pros-phosphohistidine <-> Trehalose 6-phosphate + Protein histidine  (cytosol)
   Genes: sga:GALLO_2175 or vhl:BME96_17835

2. Alpha,Alpha-Trehalose-6-Phosphate Phosphoglucohydrolase (rxn15073_c), EC 3.2.1.122
   H2O + Trehalose 6-phosphate <-> ALPHA-D-GLUCOSE + 6-O-phosphonato-alpha-D-glucopyranose  (cytosol)
   Genes: sga:GALLO_2174

3. Isomaltose 6-alpha-D-glucanohydrolase (rxn15233_c), EC 3.2.1.10
   Brachiose + H2O <-> beta-D-Glucose + ALPHA-D-GLUCOSE  (cytosol)
   Genes: cbe:Cbei_0735

4. Cellobiose Glucohydrolase (rxn33580_c), EC 3.2.1.21
   H2O + CELB <-> 2 beta-D-Glucose  (cytosol)
   Genes: noa:BKM31_32915

5. Cellobiose:Phosphate Alpha-D-Glucosyltransferase (rxn15098_c), EC 2.4.1.20
   Glucose-1-phosphate + beta-D-Glucose -> beta-Cellobiose + Phosphate  (cytosol)
   Genes: slu:KE3_1873

6. R06088 (rxn28256_c), EC 3.2.1.20, 3.2.1.26, 3.2.1.48
   H2O + Sucrose <-> FRUCTOSE + ALPHA-D-GLUCOSE  (cytosol)
   Genes: slu:KE3_1745 or kpj:N559_3834

7. Hexokinase (rxn38344_c), EC 2.7.1.1, 2.7.1.4
   ATP + FRUCTOSE <-> ADP + H+ + 6-O-phosphonato-beta-D-fructofuranose  (cytosol)
   Genes: sif:Sinf_1617

8. Protein-N(pai)-phosphohistidine:sugar N(pai)-phosphotransferase (rxn15449_c), EC 2.7.1.69
   Maltose + Protein N-pros-phosphohistidine <-> maltose-6-phosphate + Protein histidine  (cytosol)
   Genes: sif:Sinf_0162 or vhl:BME96_17835

9. R06212 (rxn15604_c), EC 2.7.1.69
   Sucrose + Protein N-pros-phosphohistidine <-> 6-Phosphosucrose + Protein histidine  (cytosol)
   Genes: cpat:CLPA_c29830 or cac:CA_C0423 or slu:KE3_1744

10. Beta-Fructofuranosidase (rxn30018_c), EC 3.2.1.26
   H2O + 6-Phosphosucrose <-> D-glucose-6-phosphate + D-Fructose  (cytosol)
   Genes: slu:KE3_1745 or kpj:N559_3834

11. Sucrose:Phosphate Alpha-D-Glucosyltransferase (rxn00577_c), EC 2.4.1.7
   Sucrose + Phosphate <-> D-Fructose + Glucose-1-phosphate  (cytosol)
   Genes: smn:SMA_0220

12. Sucrose:1,4-alpha-D-glucan 4-alpha-D-glucosyltransferase (rxn06050_c), EC 2.4.1.125, 2.4.1.4, 2.4.1.5
   D-Fructose -> Sucrose  (cytosol)
   Genes: sif:Sinf_0877

13. 1,4-alpha-D-Glucan:orthophosphate alpha-D-glucosyltransferase (rxn31426_c), EC 2.4.1.1
   Amylose + Glucose-1-phosphate <-> Phosphate + Starch  (cytosol)
   Genes: slu:KE3_1282 or axl:AXY_17360 or slu:KE3_1281 or let:O77CONTIG1_04657

14. UDP-glucose:glycogen 4-alpha-D-glucosyltransferase (rxn05800_c), EC 2.4.1.11, 2.4.1.12, 2.4.1.168
   UDP -> UDP-glucose  (cytosol)
   Genes: salq:SYNTR_0652 or dae:Dtox_0787

15. D-xylose xylohydrolase (rxn15194_c), EC 3.2.1.37
   H2O -> beta-D-Xylose  (cytosol)
   Genes: hyj:FHG12_20670 or bths:CNY62_05685 or hol:HORIV_58920 or paef:R50345_22130 or byl:A4V09_02040 or eav:EH197_02955 or scf:Spaf_1780

16. beta-D-Glucose 1-phosphate 1,6-phosphomutase (rxn01967_c), EC 5.4.2.6
   beta-D-Glucose 1-phosphate <-> beta-D-Glucose 6-phosphate  (cytosol)
   Genes: stc:str0379 or scf:Spaf_1779 or slu:KE3_1452 or stl:stu0379

17. Glycoside Hydrolase Family 77 Protein, Located In Cytosol (rxn34307_c), EC 2.4.1.25
   Maltose <-> D-Glucose + Amylose  (cytosol)
   Genes: slu:KE3_1282

18. D-Glucoside glucohydrolase (rxn06403_c), EC 3.2.1.21
   D-Glucoside + H2O <-> ROH + D-Glucose  (cytosol)
   Genes: noa:BKM31_32915

19. 1,4-alpha-D-glucan glucohydrolase (rxn37973_c), EC 3.2.1.21, 3.2.1.3
   H2O -> beta-D-Glucose  (cytosol)
   Genes: noa:BKM31_32915